One subsystem of SRR9205939.asm1 (Gibbons-Lab/2021_microbiome_course_data), a genome-scale metabolic model of an organism or community that the file does not name: 5 reactions and 3 genes.
The model file names no subsystems; reactions are grouped by the subsystem or pathway that their identifiers have in BiGG, VMH, KEGG or MetaCyc, so a group may be only a fragment of its pathway.

- 4-Amino-5-hydroxymethyl-2-methylpyrimidine + CTP => 4-Amino-2-methyl-5-phosphomethylpyrimidine + CDP + H+ in the cytosol. Hydroxymethylpyrimidine kinase (CTP), encoded by k141_63_47. MetaNetX MNXR143165.
- 4-Amino-5-hydroxymethyl-2-methylpyrimidine + UTP => 4-Amino-2-methyl-5-phosphomethylpyrimidine + H+ + UDP in the cytosol. Hydroxymethylpyrimidine kinase (UTP), encoded by k141_63_47. MetaNetX MNXR143166.
- 4-Amino-5-hydroxymethyl-2-methylpyrimidine + GTP => 4-Amino-2-methyl-5-phosphomethylpyrimidine + GDP + H+ in the cytosol. Hydroxymethylpyrimidine kinase (GTP), encoded by k141_63_47. MetaNetX MNXR143167.
- Flavin adenine dinucleotide reduced + H+ + 5,10-Methylenetetrahydrofolate => 5-Methyltetrahydrofolate + Flavin adenine dinucleotide oxidized in the cytosol. 5,10-methylenetetrahydrofolate reductase (FADH2) (EC 1.7.99.5), encoded by k141_33_90. MetaNetX MNXR101753.
- D-4'-Phosphopantothenate + CTP + L-Cysteine => N-((R)-4-Phosphopantothenoyl)-L-cysteine + CDP + H+ + Phosphate in the cytosol. Phosphopantothenate-cysteine ligase (EC 6.3.2.5), encoded by k141_68_76. MetaNetX MNXR103118.

Genes: k141_63_47, k141_33_90, k141_68_76

Subsystem: Vitamins and Cofactor Biosynthesis